Fructose and mannose metabolism in an organism or community that the file does not name
Subsystem of NT5023 (franciscozorrilla/melanie_screen_GEMs), a genome-scale metabolic model of an organism or community that the file does not name. It holds 3 reactions and 1 gene.
The model file names no subsystems; reactions are grouped by the subsystem or pathway that their identifiers have in BiGG, VMH, KEGG or MetaCyc, so a group may be only a fragment of its pathway.

- D-Fructose 1-phosphate <=> Dihydroxyacetone phosphate + D-Glyceraldehyde in the cytosol. D Fructose 1 phosphate D glyceraldehyde 3 phosphate lyase (EC 4.1.2.13), no gene assigned.
- GTP + H+ + D-Mannose 1-phosphate => GDP-D-mannose + Diphosphate in the cytosol. Mannose 1 phosphate guanylyltransferase (EC 2.7.7.13), no gene assigned.
- Nicotinamide adenine dinucleotide + D-Sorbitol => D-Fructose + H+ + Nicotinamide adenine dinucleotide - reduced in the cytosol. D sorbitol dehydrogenase  D fructose producing (EC 1.1.1.15), encoded by LR134354_1_1977.